Organism: Rattus norvegicus
Category: Metabolite Pathway / Metabolic
Propagated by homology from SMP0023025

Description:
A triglyceride (TG, triacylglycerol, TAG, or triacylglyceride) is an ester derived from glycerol and three fatty acids. Triglycerides are the main constituents of body fat in humans and other animals, as well as vegetable fat. They are also present in the blood to enable the bidirectional transference of adipose fat and blood glucose from the liver, and are a major component of human skin oils. (Wikipedia) De novo biosynthesis of triglycerides is also known as the phosphatidic acid pathway, and it is mainly associated with the liver and adipose tissue. All membrane-localized enzymes are coloured dark green in the image. First, dihydroxyacetone phosphate (or glycerone phosphate) from glycolysis is used by the cytosolic enzyme glycerol-3-phosphate dehydrogenase [NAD(+)] to synthesize sn-glycerol 3-phosphate. Second, the mitochondrial outer membrane enzyme glycerol-3-phosphate acyltransferase esterifies an acyl-group to the sn-1 position of sn-glycerol 3-phosphate to form 1-acyl-sn-glycerol 3-phosphate (lysophosphatidic acid or LPA). The next three steps are localized to the endoplasmic reticulum membrane. The enzyme 1-acyl-sn-glycerol-3-phosphate acyltransferase converts LPA into phosphatidic acid (1,2-diacyl-sn-glycerol 3-phosphate) by esterifying an acyl-group to the sn-2 position of the glycerol backbone. Next, magnesium-dependent phosphatidate phosphatase catalyzes the conversion of phosphatidic acid into diacylglycerol. Last, the enzyme diacylglycerol O-acyltransferase synthesizes triacylglycerol from diacylglycerol and a fatty acyl-CoA.

Reactions among these elements:
1. PA(20:3(5Z,8Z,11Z)/16:0) + Water => DG(20:3(5Z,8Z,11Z)/16:0/0:0) + Phosphate; enzyme: Phosphatidate phosphatase
2. DG(20:3(5Z,8Z,11Z)/16:0/0:0) + Erucoyl-CoA => TG(20:3(5Z,8Z,11Z)/16:0/22:1(13Z)) + Coenzyme A; enzyme: Diacylglycerol O-acyltransferase
3. Dihydroxyacetone phosphate + NADH => Glycerol 3-phosphate + NAD; enzyme: Glycerol-3-phosphate dehydrogenase [NAD(+)], cytoplasmic
4. Meadoyl-CoA + Glycerol 3-phosphate => Coenzyme A + LysoPA(20:3(5Z,8Z,11Z)/0:0); enzyme: Glycerol-3-phosphate acyltransferase (Gpat2)

Proteins:
Glycerol-3-phosphate dehydrogenase [NAD(+)], cytoplasmic (Gpd1, Q5I0F4)

Metabolites:
Coenzyme A; DG(20:3(5Z,8Z,11Z)/16:0/0:0); Dihydroxyacetone phosphate; Erucoyl-CoA; Glycerol 3-phosphate; Hydrogen Ion; LysoPA(20:3(5Z,8Z,11Z)/0:0); Meadoyl-CoA; NAD; NADH; PA(20:3(5Z,8Z,11Z)/16:0); Phosphate; TG(20:3(5Z,8Z,11Z)/16:0/22:1(13Z)); Water

References:
PMID 15057822, PMID 22673903

Pathway: De Novo Triacylglycerol Biosynthesis TG(20:3(5Z,8Z,11Z)/16:0/22:1(13Z)) (SMP0171923, PW173592)